One subsystem of Morganella_morganii_subsp_morganii_KT (opencobra/cobratoolbox), a genome-scale metabolic model of Morganella morganii: 183 reactions and 28 genes (part 2 of 2).

93. anteisoheptadecanoyl-CDPdiacylglycerol-serine O-phosphatidyltransferase
   CDP-1,2-dianteisoheptadecanoylglycerol (14-methyl-hexadecanoyl, anteiso-C17) + L-serine => H+ + CMP + Phosphatidylserine (14-methyl-hexadecanoyl, anteiso-C17)  (cytosol)
   Genes: g.24411.CDS.426

94. anteisoheptadecanoyl-phosphatidylserine decarboxylase
   H+ + Phosphatidylserine (14-methyl-hexadecanoyl, anteiso-C17) => CO2 + Phosphatidylethanolamine (14-methyl-hexadecanoyl, anteiso-C17)  (cytosol)
   Genes: g.24411.CDS.67

95. isotetradecanoyl-glycerol-3-phosphate O-acyltransferase
   H+ + fa1coa,Iso-C14:0 CoA Isotetradecanoyl-CoA + Glycerol 3-phosphate => CoA + 1-isotetradecanoyl-sn-glycerol 3-phosphate (12-methyl-tridecanoyl, iso-C14)  (cytosol)
   Genes: g.24411.CDS.3715 or (g.24411.CDS.2118 and g.24411.CDS.1199)

96. isotetradecanoyl-1-acylglycerol-3-phosphate O-acyltransferase
   fa1coa,Iso-C14:0 CoA Isotetradecanoyl-CoA + 1-isotetradecanoyl-sn-glycerol 3-phosphate (12-methyl-tridecanoyl, iso-C14) => H+ + CoA + 1,2-diisotetradecanoyl-sn-glycerol 3-phosphate (12-methyl-tridecanoyl, iso-C14)  (cytosol)
   Genes: g.24411.CDS.1344 or g.24411.CDS.2783

97. isotetradecanoyl-phosphatidate cytidylyltransferase
   H+ + 1,2-diisotetradecanoyl-sn-glycerol 3-phosphate (12-methyl-tridecanoyl, iso-C14) + CTP => Diphosphate + CDP-1,2-diisotetradecanoylglycerol (12-methyl-tridecanoyl, iso-C14)  (cytosol)
   Genes: g.24411.CDS.2078 or g.24411.CDS.1484

98. isotetradecanoyl-CDPdiacylglycerolsn-glycerol-3-phosphate 3-phosphatidyltransferase
   CDP-1,2-diisotetradecanoylglycerol (12-methyl-tridecanoyl, iso-C14) + Glycerol 3-phosphate => H+ + CMP + Phosphatidylglycerophosphate (12-methyltridecanoyl, iso-C14)  (cytosol)
   Genes: g.24411.CDS.3690 or g.24411.CDS.904 or g.24411.CDS.1474

99. isotetradecanoyl-Phosphatidylglycerophosphate phosphohydrolase
   H2O + Phosphatidylglycerophosphate (12-methyltridecanoyl, iso-C14) => phosphate + Phosphatidylglycerol (12-methyltridecanoyl, iso-C14)  (cytosol)
   Genes: g.24411.CDS.2227

100. isotetradecanoyl-CDPdiacylglycerol-serine O-phosphatidyltransferase
   CDP-1,2-diisotetradecanoylglycerol (12-methyl-tridecanoyl, iso-C14) + L-serine => H+ + CMP + Phosphatidylserine (12-methyl-tridecanoyl, iso-C14)  (cytosol)
   Genes: g.24411.CDS.426

101. isotetradecanoyl-phosphatidylserine decarboxylase
   H+ + Phosphatidylserine (12-methyl-tridecanoyl, iso-C14) => CO2 + Phosphatidylethanolamine (12-methyl-tridecanoyl, iso-C14)  (cytosol)
   Genes: g.24411.CDS.67

102. isopentadecanoyl-glycerol-3-phosphate O-acyltransferase
   H+ + fa3coa,Iso-C15:0 CoA Isopentadecanoyl-CoA + Glycerol 3-phosphate => CoA + 1-isopentadecanoyl-sn-glycerol 3-phosphate (13-methyl-tetradecanoyl, iso-C15)  (cytosol)
   Genes: g.24411.CDS.3715 or (g.24411.CDS.2118 and g.24411.CDS.1199)

103. isopentadecanoyl-1-acylglycerol-3-phosphate O-acyltransferase
   fa3coa,Iso-C15:0 CoA Isopentadecanoyl-CoA + 1-isopentadecanoyl-sn-glycerol 3-phosphate (13-methyl-tetradecanoyl, iso-C15) => H+ + CoA + 1,2-diisopentadecanoyl-sn-glycerol 3-phosphate (13-methyl-tetradecanoyl, iso-C15)  (cytosol)
   Genes: g.24411.CDS.1344 or g.24411.CDS.2783

104. isopentadecanoyl-phosphatidate cytidylyltransferase
   H+ + 1,2-diisopentadecanoyl-sn-glycerol 3-phosphate (13-methyl-tetradecanoyl, iso-C15) + CTP => Diphosphate + CDP-1,2-diisopentadecanoylglycerol (13-methyl-tetradecanoyl, iso-C15)  (cytosol)
   Genes: g.24411.CDS.1484 or g.24411.CDS.2078

105. isopentadecanoyl-CDPdiacylglycerolsn-glycerol-3-phosphate 3-phosphatidyltransferase
   CDP-1,2-diisopentadecanoylglycerol (13-methyl-tetradecanoyl, iso-C15) + Glycerol 3-phosphate => H+ + CMP + Phosphatidylglycerophosphate (13-methyltetradecanoyl, iso-C15)  (cytosol)
   Genes: g.24411.CDS.1474 or g.24411.CDS.904 or g.24411.CDS.3690

106. isopentadecanoyl-Phosphatidylglycerophosphate phosphohydrolase
   H2O + Phosphatidylglycerophosphate (13-methyltetradecanoyl, iso-C15) => phosphate + Phosphatidylglycerol (13-methyltetradecanoyl, iso-C15)  (cytosol)
   Genes: g.24411.CDS.2227

107. isopentadecanoyl-CDPdiacylglycerol-serine O-phosphatidyltransferase
   CDP-1,2-diisopentadecanoylglycerol (13-methyl-tetradecanoyl, iso-C15) + L-serine => H+ + CMP + Phosphatidylserine (13-methyl-tetradecanoyl, iso-C15)  (cytosol)
   Genes: g.24411.CDS.426

108. isopentadecanoyl-phosphatidylserine decarboxylase
   H+ + Phosphatidylserine (13-methyl-tetradecanoyl, iso-C15) => CO2 + Phosphatidylethanolamine (13-methyl-tetradecanoyl, iso-C15)  (cytosol)
   Genes: g.24411.CDS.67

109. isohexadecanoyl-glycerol-3-phosphate O-acyltransferase
   H+ + fa6coa,Iso-C16:0 CoA Isohexadecanoyl-CoA + Glycerol 3-phosphate => CoA + 1-isohexadecanoyl-sn-glycerol 3-phosphate (14-methyl-pentadecanoyl, iso-C16)  (cytosol)
   Genes: g.24411.CDS.3715 or (g.24411.CDS.1199 and g.24411.CDS.2118)

110. isohexadecanoyl-1-acylglycerol-3-phosphate O-acyltransferase
   fa6coa,Iso-C16:0 CoA Isohexadecanoyl-CoA + 1-isohexadecanoyl-sn-glycerol 3-phosphate (14-methyl-pentadecanoyl, iso-C16) => H+ + CoA + 1,2-diisohexadecanoyl-sn-glycerol 3-phosphate (14-methyl-pentadecanoyl, iso-C16)  (cytosol)
   Genes: g.24411.CDS.1344 or g.24411.CDS.2783

111. isohexadecanoyl-phosphatidate cytidylyltransferase
   H+ + 1,2-diisohexadecanoyl-sn-glycerol 3-phosphate (14-methyl-pentadecanoyl, iso-C16) + CTP => Diphosphate + CDP-1,2-diisohexadecanoylglycerol (14-methyl-pentadecanoyl, iso-C16)  (cytosol)
   Genes: g.24411.CDS.2078 or g.24411.CDS.1484

112. isohexadecanoyl-CDPdiacylglycerolsn-glycerol-3-phosphate 3-phosphatidyltransferase
   CDP-1,2-diisohexadecanoylglycerol (14-methyl-pentadecanoyl, iso-C16) + Glycerol 3-phosphate => H+ + CMP + Phosphatidylglycerophosphate (14-methylpentadecanoyl, iso-C16)  (cytosol)
   Genes: g.24411.CDS.3690 or g.24411.CDS.1474 or g.24411.CDS.904

113. isohexadecanoyl-Phosphatidylglycerophosphate phosphohydrolase
   H2O + Phosphatidylglycerophosphate (14-methylpentadecanoyl, iso-C16) => phosphate + Phosphatidylglycerol (14-methylpentadecanoyl, iso-C16)  (cytosol)
   Genes: g.24411.CDS.2227

114. isohexadecanoyl-CDPdiacylglycerol-serine O-phosphatidyltransferase
   CDP-1,2-diisohexadecanoylglycerol (14-methyl-pentadecanoyl, iso-C16) + L-serine => H+ + CMP + Phosphatidylserine (14-methyl-pentadecanoyl, iso-C16)  (cytosol)
   Genes: g.24411.CDS.426

115. isohexadecanoyl-phosphatidylserine decarboxylase
   H+ + Phosphatidylserine (14-methyl-pentadecanoyl, iso-C16) => CO2 + Phosphatidylethanolamine (14-methyl-pentadecanoyl, iso-C16)  (cytosol)
   Genes: g.24411.CDS.67

116. isoheptadecanoyl-glycerol-3-phosphate O-acyltransferase
   fa11coa, Iso-C17:0 CoA Isoheptadecanoyl-CoA + Glycerol 3-phosphate => CoA + 1-isoheptadecanoyl-sn-glycerol 3-phosphate (15-methyl-hexadecanoyl, iso-C17)  (cytosol)
   Genes: g.24411.CDS.3715 or (g.24411.CDS.1199 and g.24411.CDS.2118)

117. isoheptadecanoyl-1-acylglycerol-3-phosphate O-acyltransferase
   fa11coa, Iso-C17:0 CoA Isoheptadecanoyl-CoA + 1-isoheptadecanoyl-sn-glycerol 3-phosphate (15-methyl-hexadecanoyl, iso-C17) => CoA + 1,2-diisoheptadecanoyl-sn-glycerol 3-phosphate (15-methyl-hexadecanoyl, iso-C17)  (cytosol)
   Genes: g.24411.CDS.1344 or g.24411.CDS.2783

118. isoheptadecanoyl-phosphatidate cytidylyltransferase
   H+ + 1,2-diisoheptadecanoyl-sn-glycerol 3-phosphate (15-methyl-hexadecanoyl, iso-C17) + CTP => Diphosphate + CDP-1,2-diisoheptadecanoylglycerol (15-methyl-hexadecanoyl, iso-C17)  (cytosol)
   Genes: g.24411.CDS.2078 or g.24411.CDS.1484

119. isoheptadecanoyl-CDPdiacylglycerolsn-glycerol-3-phosphate 3-phosphatidyltransferase
   CDP-1,2-diisoheptadecanoylglycerol (15-methyl-hexadecanoyl, iso-C17) + Glycerol 3-phosphate => H+ + CMP + Phosphatidylglycerophosphate (15-methyl-hexadecanoyl, iso-C17)  (cytosol)
   Genes: g.24411.CDS.904 or g.24411.CDS.1474 or g.24411.CDS.3690

120. isoheptadecanoyl-Phosphatidylglycerophosphate phosphohydrolase
   H2O + Phosphatidylglycerophosphate (15-methyl-hexadecanoyl, iso-C17) => phosphate + Phosphatidylglycerol (15-methyl-hexadecanoyl, iso-C17)  (cytosol)
   Genes: g.24411.CDS.2227

121. isoheptadecanoyl-CDPdiacylglycerol-serine O-phosphatidyltransferase
   CDP-1,2-diisoheptadecanoylglycerol (15-methyl-hexadecanoyl, iso-C17) + L-serine => H+ + CMP + Phosphatidylserine (15-methyl-hexadecanoyl, iso-C17)  (cytosol)
   Genes: g.24411.CDS.426

122. isoheptadecanoyl-phosphatidylserine decarboxylase
   H+ + Phosphatidylserine (15-methyl-hexadecanoyl, iso-C17) => CO2 + Phosphatidylethanolamine (15-methyl-hexadecanoyl, iso-C17)  (cytosol)
   Genes: g.24411.CDS.67

123. glycerol-3-phosphate dehydrogenase (NAD), EC 1.1.1.8, 1.1.1.94
   NAD+ + Glycerol 3-phosphate <=> H+ + NADH + Dihydroxyacetone phosphate  (cytosol)
   Genes: g.24411.CDS.1213 or g.24411.CDS.1213

124. alkaline phosphatase, EC 3.1.3, 3.1.3.1, 3.1.3.2
   H2O + Dihydroxyacetone phosphate => phosphate + glycerone  (cytosol)
   Genes: g.24411.CDS.2132

125. glycerol-3-phosphate dehydrogenase (NADP), EC 1.1.1.94
   NADP+ + Glycerol 3-phosphate <=> H+ + NADPH + Dihydroxyacetone phosphate  (cytosol)
   Genes: g.24411.CDS.1213 or g.24411.CDS.1213

126. glycerol-3-phosphate dehydrogenase (ubiquinone-8)
   Ubiquinone-8 + Glycerol 3-phosphate => Dihydroxyacetone phosphate + Ubiquinol-8  (cytosol)
   Genes: g.24411.CDS.2798 or (g.24411.CDS.1160 and g.24411.CDS.1974)

127. glycerol-3-phosphate dehydrogenase (menaquinone-8)
   Menaquinone 8 + Glycerol 3-phosphate => Dihydroxyacetone phosphate + Menaquinol 8  (cytosol)
   Genes: g.24411.CDS.2798 or (g.24411.CDS.1160 and g.24411.CDS.1974)

128. glycerol-3-phosphate dehydrogenase (demethylmenaquinone-8), EC 1.1.99.5
   2-Demethylmenaquinone 8 + Glycerol 3-phosphate => Dihydroxyacetone phosphate + 2-Demethylmenaquinol 8  (cytosol)
   Genes: g.24411.CDS.2798 or (g.24411.CDS.1160 and g.24411.CDS.1974)

129. glycerol 3 phosphate dehydrogenase FAD irreversible
   FAD + Glycerol 3-phosphate => Dihydroxyacetone phosphate + FADH2  (cytosol)
   Genes: g.24411.CDS.1160 or g.24411.CDS.2798 or g.24411.CDS.1974

130. Phosphatidylserine syntase (n-C14:0)
   CDP-1,2-ditetradecanoylglycerol + L-serine => H+ + CMP + phosphatidylserine (ditetradecanoyl, n-C14:0)  (cytosol)
   Genes: g.24411.CDS.426

131. Phosphatidylserine decarboxylase (n-C14:0)
   H+ + phosphatidylserine (ditetradecanoyl, n-C14:0) => CO2 + phosphatidylethanolamine (ditetradecanoyl, n-C14:0)  (cytosol)
   Genes: g.24411.CDS.67

132. diacylglycerol kinase (n-C12:0)
   ATP + 1,2-Diacyl-sn-glycerol (didodecanoyl, n-C12:0) => H+ + ADP + 1,2-didodecanoyl-sn-glycerol 3-phosphate  (cytosol)
   Genes: g.24411.CDS.3436

133. diacylglycerol kinase (n-C14:0)
   ATP + 1,2-Diacyl-sn-glycerol (ditetradecanoyl, n-C14:0) => H+ + ADP + 1,2-ditetradecanoyl-sn-glycerol 3-phosphate  (cytosol)
   Genes: g.24411.CDS.3436

134. diacylglycerol kinase (n-C14:1)
   ATP + 1,2-Diacyl-sn-glycerol (ditetradec-7-enoyl, n-C14:1) => H+ + ADP + 1,2-ditetradec-7-enoyl-sn-glycerol 3-phosphate  (cytosol)
   Genes: g.24411.CDS.3436

135. diacylglycerol kinase (n-C16:0), EC 2.7.1.107
   ATP + 1,2-Diacyl-sn-glycerol (dihexadecanoyl, n-C16:0) => H+ + ADP + 1,2-dihexadecanoyl-sn-glycerol 3-phosphate  (cytosol)
   Genes: g.24411.CDS.3436

136. diacylglycerol kinase (n-C16:1)
   ATP + 1,2-Diacyl-sn-glycerol (dihexadec-9-enoyl, n-C16:1) => H+ + ADP + 1,2-dihexadec-9-enoyl-sn-glycerol 3-phosphate  (cytosol)
   Genes: g.24411.CDS.3436

137. diacylglycerol kinase (n-C18:0)
   ATP + 1,2-Diacyl-sn-glycerol (dioctadecanoyl, n-C18:0) => H+ + ADP + 1,2-dioctadecanoyl-sn-glycerol 3-phosphate  (cytosol)
   Genes: g.24411.CDS.3436

138. diacylglycerol kinase (n-C18:1)
   ATP + 1,2-Diacyl-sn-glycerol (dioctadec-11-enoyl, n-C18:1) => H+ + ADP + 1,2-dioctadec-11-enoyl-sn-glycerol 3-phosphate  (cytosol)
   Genes: g.24411.CDS.3436

139. Glycerophosphodiester phosphodiesterase (Glycerophosphocholine), EC 3.1.4.2, 3.1.4.46
   H2O + sn-Glycero-3-phosphocholine => H+ + Choline + Glycerol 3-phosphate  (cytosol)
   Genes: (g.24411.CDS.2924 or g.24411.CDS.113) or g.24411.CDS.1112

140. anteisoheptadecanoyl-Diacylglycerol kinase
   ATP + 1,2-Dianteisoheptadecanoyl-sn-glycerol => H+ + ADP + 1,2-dianteisoheptadecanoyl-sn-glycerol 3-phosphate (14-methyl-hexadecanoyl, anteiso-C17)  (cytosol)
   Genes: g.24411.CDS.3436

141. anteisopentadecanoyl-Diacylglycerol kinase
   ATP + 1,2-Dianteisopentadecanoyl-sn-glycerol => H+ + ADP + 1,2-dianteisopentadecanoyl-sn-glycerol 3-phosphate (12-methyl-tetradecanoyl, anteiso-C15)  (cytosol)
   Genes: g.24411.CDS.3436

142. isoheptadecanoyl-Diacylglycerol kinase
   ATP + 1,2-Diisoheptadecanoyl-sn-glycerol => H+ + ADP + 1,2-diisoheptadecanoyl-sn-glycerol 3-phosphate (15-methyl-hexadecanoyl, iso-C17)  (cytosol)
   Genes: g.24411.CDS.3436

143. isohexadecanoyl-Diacylglycerol kinase
   ATP + 1,2-Diisohexadecanoyl-sn-glycerol => H+ + ADP + 1,2-diisohexadecanoyl-sn-glycerol 3-phosphate (14-methyl-pentadecanoyl, iso-C16)  (cytosol)
   Genes: g.24411.CDS.3436

144. isopentadecanoyl-Diacylglycerol kinase
   ATP + 1,2-Diisopentadecanoyl-sn-glycerol => H+ + ADP + 1,2-diisopentadecanoyl-sn-glycerol 3-phosphate (13-methyl-tetradecanoyl, iso-C15)  (cytosol)
   Genes: g.24411.CDS.3436

145. isotetradecanoyl-Diacylglycerol kinase
   ATP + 1,2-Diisotetradecanoyl-sn-glycerol => H+ + ADP + 1,2-diisotetradecanoyl-sn-glycerol 3-phosphate (12-methyl-tridecanoyl, iso-C14)  (cytosol)
   Genes: g.24411.CDS.3436

146. Lysophospholipase L1 (2-acylglycerophosphoethanolamine, n-C12:0)
   H2O + 1-Acyl-sn-glycero-3-phosphoethanolamine (n-C12:0) => H+ + laurate + sn-Glycero-3-phosphoethanolamine  (cytosol)
   Genes: g.24411.CDS.580

147. Glycerophosphodiester phosphodiesterase (Glycerophosphoethanolamine), EC 3.1.4.2, 3.1.4.46
   H2O + sn-Glycero-3-phosphoethanolamine => H+ + Ethanolamine + Glycerol 3-phosphate  (cytosol)
   Genes: (g.24411.CDS.2924 or g.24411.CDS.113) or g.24411.CDS.1112

148. Lysophospholipase L1 (2-acylglycerophosphoethanolamine, n-C14:0)
   H2O + 1-Acyl-sn-glycero-3-phosphoethanolamine (n-C14:0) => H+ + tetradecanoate (n-C14:0) + sn-Glycero-3-phosphoethanolamine  (cytosol)
   Genes: g.24411.CDS.580

149. Lysophospholipase L1 (2-acylglycerophosphoethanolamine, n-C14:1)
   H2O + 1-Acyl-sn-glycero-3-phosphoethanolamine (n-C14:1) => H+ + sn-Glycero-3-phosphoethanolamine + tetradecenoate (n-C14:1)  (cytosol)
   Genes: g.24411.CDS.580

150. Lysophospholipase L1 (2-acylglycerophosphoethanolamine, n-C16:0)
   H2O + 1-Acyl-sn-glycero-3-phosphoethanolamine (n-C16:0) => H+ + Hexadecanoate (n-C16:0) + sn-Glycero-3-phosphoethanolamine  (cytosol)
   Genes: g.24411.CDS.580

151. Lysophospholipase L1 (2-acylglycerophosphoethanolamine, n-C16:1)
   H2O + 1-Acyl-sn-glycero-3-phosphoethanolamine (n-C16:1) => H+ + Hexadecenoate (n-C16:1) + sn-Glycero-3-phosphoethanolamine  (cytosol)
   Genes: g.24411.CDS.580

152. Lysophospholipase L1 (2-acylglycerophosphoethanolamine, n-C18:0)
   H2O + 1-Acyl-sn-glycero-3-phosphoethanolamine (n-C18:0) => H+ + octadecanoate (n-C18:0) + sn-Glycero-3-phosphoethanolamine  (cytosol)
   Genes: g.24411.CDS.580

153. Lysophospholipase L1 (2-acylglycerophosphoethanolamine, n-C18:1)
   H2O + 1-Acyl-sn-glycero-3-phosphoethanolamine (n-C18:1) => H+ + octadecenoate (n-C18:1) + sn-Glycero-3-phosphoethanolamine  (cytosol)
   Genes: g.24411.CDS.580

154. Lysophospholipase L1 (2-acylglycerophosphoglycerol, n-C12:0)
   H2O + 1-Acyl-sn-glycero-3-phosphoglycerol (n-C12:0) => H+ + laurate + Glycerophosphoglycerol  (cytosol)
   Genes: g.24411.CDS.580

155. Glycerophosphodiester phosphodiesterase (Glycerophosphoglycerol), EC 3.1.4.46
   H2O + Glycerophosphoglycerol => H+ + Glycerol + Glycerol 3-phosphate  (cytosol)
   Genes: (g.24411.CDS.2924 or g.24411.CDS.113) or g.24411.CDS.1112

156. Lysophospholipase L1 (2-acylglycerophosphoglycerol, n-C14:0)
   H2O + 1-Acyl-sn-glycero-3-phosphoglycerol (n-C14:0) => H+ + tetradecanoate (n-C14:0) + Glycerophosphoglycerol  (cytosol)
   Genes: g.24411.CDS.580

157. Lysophospholipase L1 (2-acylglycerophosphoglycerol, n-C14:1)
   H2O + 1-Acyl-sn-glycero-3-phosphoglycerol (n-C14:1) => H+ + Glycerophosphoglycerol + tetradecenoate (n-C14:1)  (cytosol)
   Genes: g.24411.CDS.580

158. Lysophospholipase L1 (2-acylglycerophosphoglycerol, n-C16:0)
   H2O + 1-Acyl-sn-glycero-3-phosphoglycerol (n-C16:0) => H+ + Hexadecanoate (n-C16:0) + Glycerophosphoglycerol  (cytosol)
   Genes: g.24411.CDS.580

159. Lysophospholipase L1 (2-acylglycerophosphoglycerol, n-C16:1)
   H2O + 1-Acyl-sn-glycero-3-phosphoglycerol (n-C16:1) => H+ + Hexadecenoate (n-C16:1) + Glycerophosphoglycerol  (cytosol)
   Genes: g.24411.CDS.580

160. Lysophospholipase L1 (2-acylglycerophosphoglycerol, n-C18:0)
   H2O + 1-Acyl-sn-glycero-3-phosphoglycerol (n-C18:0) => H+ + octadecanoate (n-C18:0) + Glycerophosphoglycerol  (cytosol)
   Genes: g.24411.CDS.580

161. Lysophospholipase L1 (2-acylglycerophosphoglycerol, n-C18:1)
   H2O + 1-Acyl-sn-glycero-3-phosphoglycerol (n-C18:1) => H+ + octadecenoate (n-C18:1) + Glycerophosphoglycerol  (cytosol)
   Genes: g.24411.CDS.580

162. Lysophospholipase L2 (2-acylglycerophosphotidate, n-C12:0), EC 3.1.1.5
   H2O + 2-dodecanoyl-sn-glycerol 3-phosphate => 2 H+ + laurate + Glycerol 3-phosphate  (cytosol)
   Genes: g.24411.CDS.580

163. Lysophospholipase L2 (2-acylglycerophosphotidate, n-C14:0), EC 3.1.1.5
   H2O + 2-tetradecanoyl-sn-glycerol 3-phosphate => 2 H+ + tetradecanoate (n-C14:0) + Glycerol 3-phosphate  (cytosol)
   Genes: g.24411.CDS.580

164. Lysophospholipase L2 (2-acylglycerophosphotidate, n-C14:1), EC 3.1.1.5
   H2O + 2-tetradec-7-enoyl-sn-glycerol 3-phosphate => 2 H+ + Glycerol 3-phosphate + tetradecenoate (n-C14:1)  (cytosol)
   Genes: g.24411.CDS.580

165. Lysophospholipase L2 (2-acylglycerophosphotidate, n-C16:0), EC 3.1.1.5
   H2O + 2-hexadecanoyl-sn-glycerol 3-phosphate => 2 H+ + Hexadecanoate (n-C16:0) + Glycerol 3-phosphate  (cytosol)
   Genes: g.24411.CDS.580

166. Lysophospholipase L2 (2-acylglycerophosphotidate, n-C16:1)
   H2O + 2-hexadec-9-enoyl-sn-glycerol 3-phosphate => 2 H+ + Hexadecenoate (n-C16:1) + Glycerol 3-phosphate  (cytosol)
   Genes: g.24411.CDS.580

167. Lysophospholipase L2 (2-acylglycerophosphotidate, n-C18:0), EC 3.1.1.5
   H2O + 2-octadecanoyl-sn-glycerol 3-phosphate => 2 H+ + octadecanoate (n-C18:0) + Glycerol 3-phosphate  (cytosol)
   Genes: g.24411.CDS.580

168. Lysophospholipase L2 (2-acylglycerophosphotidate, n-C18:1)
   H2O + 2-octadec-11-enoyl-sn-glycerol 3-phosphate => 2 H+ + octadecenoate (n-C18:1) + Glycerol 3-phosphate  (cytosol)
   Genes: g.24411.CDS.580

169. Lysophospholipase L2 (2-acylglycerophosphoethanolamine, n-C12:0)
   H2O + 2-Acyl-sn-glycero-3-phosphoethanolamine (n-C12:0) => H+ + laurate + sn-Glycero-3-phosphoethanolamine  (cytosol)
   Genes: g.24411.CDS.580

170. Lysophospholipase L2 (2-acylglycerophosphoethanolamine, n-C14:0)
   H2O + 2-Acyl-sn-glycero-3-phosphoethanolamine (n-C14:0) => H+ + tetradecanoate (n-C14:0) + sn-Glycero-3-phosphoethanolamine  (cytosol)
   Genes: g.24411.CDS.580

171. Lysophospholipase L2 (2-acylglycerophosphoethanolamine, n-C14:1)
   H2O + 2-Acyl-sn-glycero-3-phosphoethanolamine (n-C14:1) => H+ + sn-Glycero-3-phosphoethanolamine + tetradecenoate (n-C14:1)  (cytosol)
   Genes: g.24411.CDS.580

172. Lysophospholipase L2 (2-acylglycerophosphoethanolamine, n-C16:0), EC 3.1.1.5
   H2O + 2-Acyl-sn-glycero-3-phosphoethanolamine (n-C16:0) => H+ + Hexadecanoate (n-C16:0) + sn-Glycero-3-phosphoethanolamine  (cytosol)
   Genes: g.24411.CDS.580

173. Lysophospholipase L2 (2-acylglycerophosphoethanolamine, n-C16:1)
   H2O + 2-Acyl-sn-glycero-3-phosphoethanolamine (n-C16:1) => H+ + Hexadecenoate (n-C16:1) + sn-Glycero-3-phosphoethanolamine  (cytosol)
   Genes: g.24411.CDS.580

174. Lysophospholipase L2 (2-acylglycerophosphoethanolamine, n-C18:0), EC 3.1.1.5
   H2O + 2-Acyl-sn-glycero-3-phosphoethanolamine (n-C18:0) => H+ + octadecanoate (n-C18:0) + sn-Glycero-3-phosphoethanolamine  (cytosol)
   Genes: g.24411.CDS.580

175. Lysophospholipase L2 (2-acylglycerophosphoethanolamine, n-C18:1)
   H2O + 2-Acyl-sn-glycero-3-phosphoethanolamine (n-C18:1) => H+ + octadecenoate (n-C18:1) + sn-Glycero-3-phosphoethanolamine  (cytosol)
   Genes: g.24411.CDS.580

176. Lysophospholipase L2 (2-acylglycerophosphoglycerol, n-C12:0)
   H2O + 2-Acyl-sn-glycero-3-phosphoglycerol (n-C12:0) => H+ + laurate + Glycerophosphoglycerol  (cytosol)
   Genes: g.24411.CDS.580

177. Lysophospholipase L2 (2-acylglycerophosphoglycerol, n-C14:0)
   H2O + 2-Acyl-sn-glycero-3-phosphoglycerol (n-C14:0) => H+ + tetradecanoate (n-C14:0) + Glycerophosphoglycerol  (cytosol)
   Genes: g.24411.CDS.580

178. Lysophospholipase L2 (2-acylglycerophosphoglycerol, n-C14:1)
   H2O + 2-Acyl-sn-glycero-3-phosphoglycerol (n-C14:1) => H+ + Glycerophosphoglycerol + tetradecenoate (n-C14:1)  (cytosol)
   Genes: g.24411.CDS.580

179. Lysophospholipase L2 (2-acylglycerophosphoglycerol, n-C16:0)
   H2O + 2-Acyl-sn-glycero-3-phosphoglycerol (n-C16:0) => H+ + Hexadecanoate (n-C16:0) + Glycerophosphoglycerol  (cytosol)
   Genes: g.24411.CDS.580

180. Lysophospholipase L2 (2-acylglycerophosphoglycerol, n-C16:1)
   H2O + 2-Acyl-sn-glycero-3-phosphoglycerol (n-C16:1) => H+ + Hexadecenoate (n-C16:1) + Glycerophosphoglycerol  (cytosol)
   Genes: g.24411.CDS.580

181. Lysophospholipase L2 (2-acylglycerophosphoglycerol, n-C18:0)
   H2O + 2-Acyl-sn-glycero-3-phosphoglycerol (n-C18:0) => H+ + octadecanoate (n-C18:0) + Glycerophosphoglycerol  (cytosol)
   Genes: g.24411.CDS.580

182. Lysophospholipase L2 (2-acylglycerophosphoglycerol, n-C18:1)
   H2O + 2-Acyl-sn-glycero-3-phosphoglycerol (n-C18:1) => H+ + octadecenoate (n-C18:1) + Glycerophosphoglycerol  (cytosol)
   Genes: g.24411.CDS.580

183. phosphoethanolamine cytidyltransferase, EC 2.7.7.14
   H+ + CTP + O-phosphonatoethanaminium(1-) => Diphosphate + CDP-ethanolamine(1-)  (cytosol)
   Genes: g.24411.CDS.411

Subsystem: Glycerophospholipid metabolism